Inositol phosphate metabolism in an organism or community that the file does not name
Subsystem of Pseudomonas_SEED_model (gregmedlock/psy_recon), a genome-scale metabolic model of an organism or community that the file does not name. It holds 9 reactions.
The model file names no subsystems; reactions are grouped by the subsystem or pathway that their identifiers have in BiGG, VMH, KEGG or MetaCyc, so a group may be only a fragment of its pathway.

- H2O + Inositol 1-phosphate => Phosphate + L-Inositol in the cytosol_0. 1D myo Inositol 1 phosphate phosphohydrolase (EC 3.1.3.25), no gene assigned.
- H2O + 1-Phosphatidyl-1D-myo-inositol 3,4-bisphosphate <=> Phosphate + H+ + 1-Phosphatidyl-1D-myo-inositol 3-phosphate in the cytosol_0. 1-phosphatidyl-1D-myo-inositol-3,4-bisphosphate 4-phosphohydrolase (EC 3.1.3.66), no gene assigned.
- H2O + Inositol 3,4-bisphosphate <=> Phosphate + 2 H+ + Inositol 3-phosphate in the cytosol_0. D-myo-Inositol-3,4-bisphosphate 4-phosphohydrolase (EC 3.1.3.66), no gene assigned.
- H2O + Phytate <=> Phosphate + H+ + Inositol 1,2,3,5,6-pentakisphosphate in the cytosol_0. myo inositol hexakisphosphate 4 phosphohydrolase (EC 3.1.3.26, 3.1.3.62), no gene assigned.
- H2O + Inositol 4-phosphate => Phosphate + L-Inositol in the cytosol_0. 1D myo Inositol 4 phosphate phosphohydrolase (EC 3.1.3.25), no gene assigned.
- ATP + Ins(1,4,5)P3 <=> ADP + Inositol 1,3,4,5-tetrakisphosphate in the cytosol_0. ATP:1D-myo-inositol-1,4,5-trisphosphate 3-phosphotransferase (EC 2.7.1.127), no gene assigned.
- 2-Inosose => H2O + DKDI in the cytosol_0. 2,4,6/3,5-Pentahydroxycyclohexanone hydro-lyase (EC 4.2.1.44), no gene assigned.
- H2O + DKDI => H+ + 5-Deoxy glucuronic acid in the cytosol_0. 3D 3 54 Trihydroxycyclohexane 1 2 dione acylhydrolase decyclizing (EC 3.7.1.-, 3.7.1.22), no gene assigned.
- 5-Deoxy glucuronic acid <=> DKH in the cytosol_0. 5 Deoxy glucuranate isomerase (EC 5.3.1.-), no gene assigned.